KBase model GCF_000020365.1: Thiamine metabolism
Organism: Desulforapulum autotrophicum HRM2
7 reactions and 5 genes.
The model file names no subsystems; reactions are grouped by the subsystem or pathway that their identifiers have in BiGG, VMH, KEGG or MetaCyc, so a group may be only a fragment of its pathway.

reaction | equation | compartment | EC | gene rule | PMID
ATP:4-amino-5-hydroxymethyl-2-methylpyrimidine 5-phosphotransferase | ATP + Toxopyrimidine <-> ADP + H+ + 4-Amino-5-phosphomethyl-2-methylpyrimidine | cytosol | 2.7.1.49 | HRM2_RS02115 | -
ATP:4-amino-2-methyl-5-phosphomethylpyrimidine phosphotransferase | ATP + H+ + 4-Amino-5-phosphomethyl-2-methylpyrimidine <-> ADP + 4-Amino-2-methyl-5-diphosphomethylpyrimidine | cytosol | 2.7.4.7 | HRM2_RS02115 | -
2-methyl-4-amino-5-hydroxymethylpyrimidine-diphosphate:4-methyl-5-(2-phosphoethyl)-thiazole 2-methyl-4-aminopyridine-5-methenyltransferase | 4-Methyl-5--2-phosphoethyl-thiazole + 4-Amino-2-methyl-5-diphosphomethylpyrimidine <-> PPi + Thiamine phosphate | cytosol | 2.5.1.3 | HRM2_RS07645 | -
ATP:thiamin-phosphate phosphotransferase | ATP + H+ + Thiamine phosphate -> ADP + TPP | cytosol | 2.7.4.16 | - | -
ATP:thiamine diphosphotransferase | ATP + Thiamin <-> AMP + TPP + H+ | cytosol | 2.7.6.2 | HRM2_RS09005 | -
1-Deoxy-D-xylulose-5-phosphate pyruvate-lyase (carboxylating) | Pyruvate + H+ + Glyceraldehyde3-phosphate -> CO2 + 1-deoxy-D-xylulose5-phosphate | cytosol | 2.2.1.7 | HRM2_RS12775 | -
ATP:4-methyl-5-(2-hydroxyethyl)-thiazole 2-phosphotransferase | ATP + 4-Methyl-5--2-hydroxyethyl-thiazole <-> ADP + H+ + 4-Methyl-5--2-phosphoethyl-thiazole | cytosol | 2.7.1.50 | HRM2_RS18805 | -